Fatty Acid Metabolism in Vibrio mediterranei NBRC 15635
Subsystem of EMBL GEMs Vibrio mediterranei NBRC 15635, a genome-scale metabolic model of Vibrio mediterranei NBRC 15635. It holds 7 reactions and 7 genes.
The model file names no subsystems; reactions are grouped by the subsystem or pathway that their identifiers have in BiGG, VMH, KEGG or MetaCyc, so a group may be only a fragment of its pathway.

1. Palmitoyl CoA desaturase  n C160CoA   n C161CoA, EC 1.14.19.1
   H+ + Nicotinamide adenine dinucleotide phosphate - reduced + O2 + Palmitoyl-CoA (n-C16:0CoA) -> 2 H2O + Hexadecenoyl-CoA (n-C16:1CoA) + Nicotinamide adenine dinucleotide phosphate  (cytosol)
   Genes: WP_062461053.1

2. Stearoyl CoA desaturase  n C180CoA   n C181CoA, EC 1.14.19.1
   H+ + Nicotinamide adenine dinucleotide phosphate - reduced + O2 + Stearoyl-CoA (n-C18:0CoA) -> 2 H2O + Nicotinamide adenine dinucleotide phosphate + Octadecenoyl-CoA (n-C18:1CoA)  (cytosol)
   Genes: WP_062461053.1

3. Fatty acid oxidation (n-C16:0)
   ATP + 8 Coenzyme A + 7 Flavin adenine dinucleotide oxidized + 7 H2O + Hexadecanoate (n-C16:0) + 7 Nicotinamide adenine dinucleotide -> 8 Acetyl-CoA + AMP + 7 Flavin adenine dinucleotide reduced + 7 H+ + 7 Nicotinamide adenine dinucleotide - reduced + Diphosphate  (cytosol)
   Genes: WP_038224190.1 and WP_062460775.1 and WP_062463126.1 and WP_062463392.1

4. Fatty acid oxidation (octadecanoate)
   ATP + 9 Coenzyme A + 8 Flavin adenine dinucleotide oxidized + 8 H2O + 8 Nicotinamide adenine dinucleotide + Octadecanoate (n-C18:0) -> 9 Acetyl-CoA + AMP + 8 Flavin adenine dinucleotide reduced + 8 H+ + 8 Nicotinamide adenine dinucleotide - reduced + Diphosphate  (cytosol)
   Genes: WP_038224190.1 and WP_062460775.1 and WP_062463126.1 and WP_062463392.1

5. Fatty acid synthase  n C140, EC 2.3.1.85
   Dodecanoate (n-C12:0) + 3 H+ + Malonyl-CoA + 2 Nicotinamide adenine dinucleotide phosphate - reduced -> CO2 + Coenzyme A + H2O + 2 Nicotinamide adenine dinucleotide phosphate + Tetradecanoate (n-C14:0)  (cytosol)
   Genes: WP_062459639.1

6. Fatty acid oxidation (tetradecanoate)
   ATP + 7 Coenzyme A + 6 Flavin adenine dinucleotide oxidized + 6 H2O + 6 Nicotinamide adenine dinucleotide + Tetradecanoate (n-C14:0) -> 7 Acetyl-CoA + AMP + 6 Flavin adenine dinucleotide reduced + 6 H+ + 6 Nicotinamide adenine dinucleotide - reduced + Diphosphate  (cytosol)
   Genes: WP_038224190.1 and WP_062460775.1 and WP_062463126.1 and WP_062463392.1

7. Malonyl-CoA Decarboxylase cytoplasmic, EC 4.1.1.9
   H+ + Malonyl-CoA -> Acetyl-CoA + CO2  (cytosol)
   Genes: WP_062456102.1

Genes: WP_062461053.1, WP_038224190.1, WP_062460775.1, WP_062463126.1, WP_062463392.1, WP_062459639.1, WP_062456102.1